Transport, Inner Membrane in unicellular cyanobacterium SU3
Subsystem of EMBL GEMs unicellular cyanobacterium SU3, a genome-scale metabolic model of unicellular cyanobacterium SU3. It holds 90 reactions and 40 genes.
The model file names no subsystems; reactions are grouped by the subsystem or pathway that their identifiers have in BiGG, VMH, KEGG or MetaCyc, so a group may be only a fragment of its pathway.

reaction | equation | compartment | EC | gene rule | PMID
12DGR160tipp: 1,2 diacylglycerol transport via flipping (periplasm to cytoplasm, n-C16:0) | 1,2-Diacyl-sn-glycerol (dihexadecanoyl, n-C16:0) [periplasm] → 1,2-Diacyl-sn-glycerol (dihexadecanoyl, n-C16:0) [cytosol] | several | - | - | -
12DGR161tipp: 1,2 diacylglycerol transport via flipping (periplasm to cytoplasm, n-C16:1) | 1,2-Diacyl-sn-glycerol (dihexadec-9-enoyl, n-C16:1) [periplasm] → 1,2-Diacyl-sn-glycerol (dihexadec-9-enoyl, n-C16:1) [cytosol] | several | - | - | -
12DGR180tipp: 1,2 diacylglycerol transport via flipping (periplasm to cytoplasm, n-C18:0) | 1,2-Diacyl-sn-glycerol (dioctadecanoyl, n-C18:0) [periplasm] → 1,2-Diacyl-sn-glycerol (dioctadecanoyl, n-C18:0) [cytosol] | several | - | - | -
12DGR181tipp: 1,2 diacylglycerol transport via flipping (periplasm to cytoplasm, n-C18:1) | 1,2-Diacyl-sn-glycerol (dioctadec-11-enoyl, n-C18:1) [periplasm] → 1,2-Diacyl-sn-glycerol (dioctadec-11-enoyl, n-C18:1) [cytosol] | several | - | - | -
2AGPA120tipp: 2-Acyl-sn-glycero-3-phosphatidate (n-C12:0) transporter via facilitated diffusion (periplasm) | 2-dodecanoyl-sn-glycerol 3-phosphate [periplasm] → 2-dodecanoyl-sn-glycerol 3-phosphate [cytosol] | several | - | - | -
2AGPA140tipp: 2-Acyl-sn-glycero-3-phosphatidate (n-C14:0) transporter via facilitated diffusion (periplasm) | 2-tetradecanoyl-sn-glycerol 3-phosphate [periplasm] → 2-tetradecanoyl-sn-glycerol 3-phosphate [cytosol] | several | - | - | -
2AGPA141tipp: 2-Acyl-sn-glycero-3-phosphatidate (n-C14:1) transporter via facilitated diffusion (periplasm) | 2-tetradec-7-enoyl-sn-glycerol 3-phosphate [periplasm] → 2-tetradec-7-enoyl-sn-glycerol 3-phosphate [cytosol] | several | - | - | -
2AGPA160tipp: 2-Acyl-sn-glycero-3-phosphatidate (n-C16:0) transporter via facilitated diffusion (periplasm) | 2-hexadecanoyl-sn-glycerol 3-phosphate [periplasm] → 2-hexadecanoyl-sn-glycerol 3-phosphate [cytosol] | several | - | - | -
2AGPA180tipp: 2-Acyl-sn-glycero-3-phosphatidate (n-C18:0) transporter via facilitated diffusion (periplasm) | 2-octadecanoyl-sn-glycerol 3-phosphate [periplasm] → 2-octadecanoyl-sn-glycerol 3-phosphate [cytosol] | several | - | - | -
2AGPA181tipp: 2-Acyl-sn-glycero-3-phosphatidate (n-C18:1) transporter via facilitated diffusion (periplasm) | 2-octadec-11-enoyl-sn-glycerol 3-phosphate [periplasm] → 2-octadec-11-enoyl-sn-glycerol 3-phosphate [cytosol] | several | - | - | -
2AGPE120tipp: 2-Acyl-sn-glycero-3-phosphoethanolamine (n-C12:0) transporter via facilitated diffusion (periplasm) | 2-Acyl-sn-glycero-3-phosphoethanolamine (n-C12:0) [periplasm] → 2-Acyl-sn-glycero-3-phosphoethanolamine (n-C12:0) [cytosol] | several | - | - | -
2AGPE140tipp: 2-Acyl-sn-glycero-3-phosphoethanolamine (n-C14:0) transporter via facilitated diffusion (periplasm) | 2-Acyl-sn-glycero-3-phosphoethanolamine (n-C14:0) [periplasm] → 2-Acyl-sn-glycero-3-phosphoethanolamine (n-C14:0) [cytosol] | several | - | - | -
2AGPE141tipp: 2-Acyl-sn-glycero-3-phosphoethanolamine (n-C14:1) transporter via facilitated diffusion (periplasm) | 2-Acyl-sn-glycero-3-phosphoethanolamine (n-C14:1) [periplasm] → 2-Acyl-sn-glycero-3-phosphoethanolamine (n-C14:1) [cytosol] | several | - | - | -
2AGPE160tipp: 2-Acyl-sn-glycero-3-phosphoethanolamine (n-C16:0) transporter via facilitated diffusion (periplasm) | 2-Acyl-sn-glycero-3-phosphoethanolamine (n-C16:0) [periplasm] → 2-Acyl-sn-glycero-3-phosphoethanolamine (n-C16:0) [cytosol] | several | - | - | -
2AGPE161tipp: 2-Acyl-sn-glycero-3-phosphoethanolamine (n-C16:1) transporter via facilitated diffusion (periplasm) | 2-Acyl-sn-glycero-3-phosphoethanolamine (n-C16:1) [periplasm] → 2-Acyl-sn-glycero-3-phosphoethanolamine (n-C16:1) [cytosol] | several | - | - | -
2AGPE180tipp: 2-Acyl-sn-glycero-3-phosphoethanolamine (n-C18:0) transporter via facilitated diffusion (periplasm) | 2-Acyl-sn-glycero-3-phosphoethanolamine (n-C18:0) [periplasm] → 2-Acyl-sn-glycero-3-phosphoethanolamine (n-C18:0) [cytosol] | several | - | - | -
2AGPE181tipp: 2-Acyl-sn-glycero-3-phosphoethanolamine (n-C18:1) transporter via facilitated diffusion (periplasm) | 2-Acyl-sn-glycero-3-phosphoethanolamine (n-C18:1) [periplasm] → 2-Acyl-sn-glycero-3-phosphoethanolamine (n-C18:1) [cytosol] | several | - | - | -
2AGPG120tipp: 2-Acyl-sn-glycero-3-phosphoglycerol (n-C12:0) transporter via facilitated diffusion (periplasm) | 2-Acyl-sn-glycero-3-phosphoglycerol (n-C12:0) [periplasm] → 2-Acyl-sn-glycero-3-phosphoglycerol (n-C12:0) [cytosol] | several | - | - | -
2AGPG140tipp: 2-Acyl-sn-glycero-3-phosphoglycerol (n-C14:0) transporter via facilitated diffusion (periplasm) | 2-Acyl-sn-glycero-3-phosphoglycerol (n-C14:0) [periplasm] → 2-Acyl-sn-glycero-3-phosphoglycerol (n-C14:0) [cytosol] | several | - | - | -
2AGPG141tipp: 2-Acyl-sn-glycero-3-phosphoglycerol (n-C14:1) transporter via facilitated diffusion (periplasm) | 2-Acyl-sn-glycero-3-phosphoglycerol (n-C14:1) [periplasm] → 2-Acyl-sn-glycero-3-phosphoglycerol (n-C14:1) [cytosol] | several | - | - | -
2AGPG160tipp: 2-Acyl-sn-glycero-3-phosphoglycerol (n-C16:0) transporter via facilitated diffusion (periplasm) | 2-Acyl-sn-glycero-3-phosphoglycerol (n-C16:0) [periplasm] → 2-Acyl-sn-glycero-3-phosphoglycerol (n-C16:0) [cytosol] | several | - | - | -
2AGPG180tipp: 2-Acyl-sn-glycero-3-phosphoglycerol (n-C18:0) transporter via facilitated diffusion (periplasm) | 2-Acyl-sn-glycero-3-phosphoglycerol (n-C18:0) [periplasm] → 2-Acyl-sn-glycero-3-phosphoglycerol (n-C18:0) [cytosol] | several | - | - | -
2AGPG181tipp: 2-Acyl-sn-glycero-3-phosphoglycerol (n-C18:1) transporter via facilitated diffusion (periplasm) | 2-Acyl-sn-glycero-3-phosphoglycerol (n-C18:1) [periplasm] → 2-Acyl-sn-glycero-3-phosphoglycerol (n-C18:1) [cytosol] | several | - | - | -
2DHGLCNkt_tpp: 2DHGLCNkt tpp | H+ [periplasm] + 2-Dehydro-D-gluconate [periplasm] → H+ [cytosol] + 2-Dehydro-D-gluconate [cytosol] | several | - | - | -
3OXOADPt_pp: 3OXOADPt LPAREN pp RPAREN | H+ [periplasm] + 3-Oxoadipate [periplasm] ⇌ H+ [cytosol] + 3-Oxoadipate [cytosol] | several | - | - | -
4HOXPACt2pp: 4 hydroxyphenylacetate transport in via proton symport periplasm | H+ [periplasm] + 4-Hydroxyphenylacetate [periplasm] → H+ [cytosol] + 4-Hydroxyphenylacetate [cytosol] | several | - | WP_087593715.1 | -
4HTHRtrpp: 4-hydroxy-L-threonine transport | H+ [periplasm] + 4-Hydroxy-L-threonine [periplasm] ⇌ 4-Hydroxy-L-threonine [cytosol] + H+ [cytosol] | several | - | - | -
ALAabcpp: L-alanine transport via ABC system (periplasm) | ATP [cytosol] + H2O [cytosol] + L-Alanine [periplasm] → ADP [cytosol] + L-Alanine [cytosol] + H+ [cytosol] + Phosphate [cytosol] | several | - | WP_087589205.1 and WP_087590242.1 and WP_087591294.1 and WP_087591883.1 and WP_087593106.1 | -
ALAALAabcpp: D-alanyl-D-alanine (DalaDala) transport via ABC system (periplasm) | ATP [cytosol] + H2O [cytosol] + D-Alanyl-D-alanine [periplasm] → ADP [cytosol] + D-Alanyl-D-alanine [cytosol] + H+ [cytosol] + Phosphate [cytosol] | several | - | - | -
ARGabcpp: L-arginine transport via ABC system (periplasm) | ATP [cytosol] + H2O [cytosol] + L-Arginine [periplasm] → ADP [cytosol] + L-Arginine [cytosol] + H+ [cytosol] + Phosphate [cytosol] | several | 3.6.3.21 | WP_087588894.1 and WP_087593429.1 and WP_087593430.1 and WP_087593656.1 | -
ASPabcpp: L-aspartate transport via ABC system (periplasm) | ATP [cytosol] + H2O [cytosol] + L-Aspartate [periplasm] → ADP [cytosol] + L-Aspartate [cytosol] + H+ [cytosol] + Phosphate [cytosol] | several | 3.6.3.21 | WP_087588894.1 and WP_087593429.1 and WP_087593430.1 and WP_087593656.1 | -
CA2abcpp: Calcium transport via ABC system (periplasm) | ATP [cytosol] + H2O [cytosol] + Calcium [periplasm] → ADP [cytosol] + Calcium [cytosol] + H+ [cytosol] + Phosphate [cytosol] | several | 3.6.3.8 | WP_087589214.1 | -
CO2tpp: CO2 transporter via diffusion (periplasm) | CO2 [periplasm] ⇌ CO2 [cytosol] | several | - | none (spontaneous) | -
CUabcpp: Copper transport via ABC system (periplasm) | ATP [cytosol] + H2O [cytosol] + Cu2+ [periplasm] → ADP [cytosol] + Cu2+ [cytosol] + H+ [cytosol] + Phosphate [cytosol] | several | 3.6.3.4 | WP_087589707.1 | -
DALAt2pp: D-alanine transport in via proton symport (periplasm) | D-Alanine [periplasm] + H+ [periplasm] → D-Alanine [cytosol] + H+ [cytosol] | several | - | - | -
FE2Gabcpp: Iron (II) transport via ABC system (GTP) (periplasm) | GTP [cytosol] + H2O [cytosol] + Fe2+ [periplasm] → Fe2+ [cytosol] + GDP [cytosol] + H+ [cytosol] + Phosphate [cytosol] | several | - | WP_087591757.1 | -
FE3Gabcpp: Iron (III) transport via ABC system (GTP) (periplasm) | GTP [cytosol] + H2O [cytosol] + Fe3+ [periplasm] → Fe3+ [cytosol] + GDP [cytosol] + H+ [cytosol] + Phosphate [cytosol] | several | - | WP_087591757.1 | -
FOAMtrpp: Formamide transport | Formamide [cytosol] ⇌ Formamide [periplasm] | several | - | - | -
GLCt2pp: D-glucose transport in via proton symport (periplasm) | D-Glucose [periplasm] + H+ [periplasm] → D-Glucose [cytosol] + H+ [cytosol] | several | - | WP_087593327.1 | -
GLNabcpp: L-glutamine transport via ABC system (periplasm) | ATP [cytosol] + H2O [cytosol] + L-Glutamine [periplasm] → ADP [cytosol] + L-Glutamine [cytosol] + H+ [cytosol] + Phosphate [cytosol] | several | 3.6.3.21 | WP_087589205.1 and WP_087590242.1 and WP_087591294.1 and WP_087591883.1 and WP_087593106.1 | -
GLUabcpp: L-glutamate transport via ABC system (periplasm) | ATP [cytosol] + H2O [cytosol] + L-Glutamate [periplasm] → ADP [cytosol] + L-Glutamate [cytosol] + H+ [cytosol] + Phosphate [cytosol] | several | 3.6.3.21 | WP_087588894.1 and WP_087593429.1 and WP_087593430.1 and WP_087593656.1 | -
GLUt2rpp: L-glutamate transport via proton symport, reversible (periplasm) | L-Glutamate [periplasm] + H+ [periplasm] ⇌ L-Glutamate [cytosol] + H+ [cytosol] | several | - | WP_087590010.1 and WP_087590011.1 and WP_087592100.1 | -
GLYC2Pabcpp: Sn-Glycerol 2-phosphate transport via ABC system (periplasm) | ATP [cytosol] + H2O [cytosol] + Glycerol 2-phosphate [periplasm] → ADP [cytosol] + Glycerol 2-phosphate [cytosol] + H+ [cytosol] + Phosphate [cytosol] | several | - | - | -
GLYCtpp: Glycerol transport via channel (periplasm) | Glycerol [cytosol] ⇌ Glycerol [periplasm] | several | - | none (spontaneous) | -
H2CO3_NAt_syn: Bicarbonate transport (Na/HCO3 cotransport periplasme) | Sodium [periplasm] + Bicarbonate [periplasm] → Bicarbonate [cytosol] + Sodium [cytosol] | several | - | WP_087590314.1 or WP_087592934.1 | -
H2Otpp: H2O transport via diffusion (periplasm) | H2O [periplasm] ⇌ H2O [cytosol] | several | - | WP_087591274.1 (can also be spontaneous) | -
HCINNMt2rpp: 3-hydroxycinnamic acid transport via proton symport, reversible (periplasm) | 3-hydroxycinnamic acid [periplasm] + H+ [periplasm] ⇌ 3-hydroxycinnamic acid [cytosol] + H+ [cytosol] | several | - | WP_087589818.1 | -
HISabcpp: L-histidine transport via ABC system (periplasm) | ATP [cytosol] + H2O [cytosol] + L-Histidine [periplasm] → ADP [cytosol] + H+ [cytosol] + L-Histidine [cytosol] + Phosphate [cytosol] | several | 3.6.3.21 | (WP_087588894.1 and WP_087593429.1 and WP_087593430.1 and WP_087593656.1) or (WP_087589205.1 and WP_087590242.1 and WP_087591294.1 and WP_087591883.1 and WP_087593106.1) | -
HPPPNt2rpp: 3-(3-hydroxyphenyl)propionate transport via proton symport, reversible (periplasm) | 3-(3-hydroxy-phenyl)propionate [periplasm] + H+ [periplasm] ⇌ 3-(3-hydroxy-phenyl)propionate [cytosol] + H+ [cytosol] | several | - | WP_087589818.1 | -
LEUabcpp: L-leucine transport via ABC system (periplasm) | ATP [cytosol] + H2O [cytosol] + L-Leucine [periplasm] → ADP [cytosol] + H+ [cytosol] + L-Leucine [cytosol] + Phosphate [cytosol] | several | - | (WP_087588894.1 and WP_087593429.1 and WP_087593430.1 and WP_087593656.1) or (WP_087589205.1 and WP_087590242.1 and WP_087591294.1 and WP_087591883.1 and WP_087593106.1) | -
MNt2pp: Manganese (Mn+2) transport in via proton symport (periplasm) | H+ [periplasm] + Mn2+ [periplasm] → H+ [cytosol] + Mn2+ [cytosol] | several | - | WP_087592432.1 and WP_087592433.1 and WP_087592434.1 | -
N2trpp: Nitrogen exchange, diffusion (periplasm) | Nitrogen [periplasm] ⇌ Nitrogen [cytosol] | several | - | - | -
PA120abcpp: Phosphatidate transport via ABC system (n-C12:0, periplasm) | ATP [cytosol] + H2O [cytosol] + 1,2-didodecanoyl-sn-glycerol 3-phosphate [cytosol] → ADP [cytosol] + H+ [cytosol] + Phosphate [cytosol] + 1,2-didodecanoyl-sn-glycerol 3-phosphate [periplasm] | several | - | WP_087590934.1 or WP_087592201.1 or WP_087592419.1 | -
PA140abcpp: Phosphatidate transport via ABC system (n-C14:0, periplasm) | ATP [cytosol] + H2O [cytosol] + 1,2-ditetradecanoyl-sn-glycerol 3-phosphate [cytosol] → ADP [cytosol] + H+ [cytosol] + Phosphate [cytosol] + 1,2-ditetradecanoyl-sn-glycerol 3-phosphate [periplasm] | several | - | WP_087590934.1 or WP_087592201.1 or WP_087592419.1 | -
PA141abcpp: Phosphatidate transport via ABC system (n-C14:1, periplasm) | ATP [cytosol] + H2O [cytosol] + 1,2-ditetradec-7-enoyl-sn-glycerol 3-phosphate [cytosol] → ADP [cytosol] + H+ [cytosol] + Phosphate [cytosol] + 1,2-ditetradec-7-enoyl-sn-glycerol 3-phosphate [periplasm] | several | - | WP_087590934.1 or WP_087592201.1 or WP_087592419.1 | -
PA160abcpp: Phosphatidate transport via ABC system (n-C16:0, periplasm) | ATP [cytosol] + H2O [cytosol] + 1,2-dihexadecanoyl-sn-glycerol 3-phosphate [cytosol] → ADP [cytosol] + H+ [cytosol] + Phosphate [cytosol] + 1,2-dihexadecanoyl-sn-glycerol 3-phosphate [periplasm] | several | - | WP_087590934.1 or WP_087592201.1 or WP_087592419.1 | -
PA161abcpp: Phosphatidate transport via ABC system (n-C16:1, periplasm) | ATP [cytosol] + H2O [cytosol] + 1,2-dihexadec-9-enoyl-sn-glycerol 3-phosphate [cytosol] → ADP [cytosol] + H+ [cytosol] + Phosphate [cytosol] + 1,2-dihexadec-9-enoyl-sn-glycerol 3-phosphate [periplasm] | several | - | WP_087590934.1 or WP_087592201.1 or WP_087592419.1 | -
PA180abcpp: Phosphatidate transport via ABC system (n-C18:0, periplasm) | ATP [cytosol] + H2O [cytosol] + 1,2-dioctadecanoyl-sn-glycerol 3-phosphate [cytosol] → ADP [cytosol] + H+ [cytosol] + Phosphate [cytosol] + 1,2-dioctadecanoyl-sn-glycerol 3-phosphate [periplasm] | several | - | WP_087590934.1 or WP_087592201.1 or WP_087592419.1 | -
PA181abcpp: Phosphatidate transport via ABC system (n-C18:1, periplasm) | ATP [cytosol] + H2O [cytosol] + 1,2-dioctadec-11-enoyl-sn-glycerol 3-phosphate [cytosol] → ADP [cytosol] + H+ [cytosol] + Phosphate [cytosol] + 1,2-dioctadec-11-enoyl-sn-glycerol 3-phosphate [periplasm] | several | - | WP_087590934.1 or WP_087592201.1 or WP_087592419.1 | -
PE120abcpp: Phosphatidylethanolamine transport via ABC system (n-C12:0, periplasm) | ATP [cytosol] + H2O [cytosol] + Phosphatidylethanolamine (didodecanoyl, n-C12:0) [cytosol] → ADP [cytosol] + H+ [cytosol] + Phosphate [cytosol] + Phosphatidylethanolamine (didodecanoyl, n-C12:0) [periplasm] | several | - | WP_087590934.1 or WP_087592201.1 or WP_087592419.1 | -
PE140abcpp: Phosphatidylethanolamine transport via ABC system (n-C14:0, periplasm) | ATP [cytosol] + H2O [cytosol] + Phosphatidylethanolamine (ditetradecanoyl, n-C14:0) [cytosol] → ADP [cytosol] + H+ [cytosol] + Phosphate [cytosol] + Phosphatidylethanolamine (ditetradecanoyl, n-C14:0) [periplasm] | several | - | WP_087590934.1 or WP_087592201.1 or WP_087592419.1 | -
PE141abcpp: Phosphatidylethanolamine transport via ABC system (n-C14:1, periplasm) | ATP [cytosol] + H2O [cytosol] + Phosphatidylethanolamine (ditetradec-7-enoyl, n-C14:1) [cytosol] → ADP [cytosol] + H+ [cytosol] + Phosphate [cytosol] + Phosphatidylethanolamine (ditetradec-7-enoyl, n-C14:1) [periplasm] | several | - | WP_087590934.1 or WP_087592201.1 or WP_087592419.1 | -
PE160abcpp: Phosphatidylethanolamine transport via ABC system (n-C16:0, periplasm) | ATP [cytosol] + H2O [cytosol] + Phosphatidylethanolamine (dihexadecanoyl, n-C16:0) [cytosol] → ADP [cytosol] + H+ [cytosol] + Phosphate [cytosol] + Phosphatidylethanolamine (dihexadecanoyl, n-C16:0) [periplasm] | several | - | WP_087590934.1 or WP_087592201.1 or WP_087592419.1 | -
PE161abcpp: Phosphatidylethanolamine transport via ABC system (n-C16:1, periplasm) | ATP [cytosol] + H2O [cytosol] + Phosphatidylethanolamine (dihexadec-9enoyl, n-C16:1) [cytosol] → ADP [cytosol] + H+ [cytosol] + Phosphate [cytosol] + Phosphatidylethanolamine (dihexadec-9enoyl, n-C16:1) [periplasm] | several | - | WP_087590934.1 or WP_087592201.1 or WP_087592419.1 | -
PE180abcpp: Phosphatidylethanolamine transport via ABC system (n-C18:0, periplasm) | ATP [cytosol] + H2O [cytosol] + Phosphatidylethanolamine (dioctadecanoyl, n-C18:0) [cytosol] → ADP [cytosol] + H+ [cytosol] + Phosphate [cytosol] + Phosphatidylethanolamine (dioctadecanoyl, n-C18:0) [periplasm] | several | - | WP_087590934.1 or WP_087592201.1 or WP_087592419.1 | -
PE181abcpp: Phosphatidylethanolamine transport via ABC system (n-C18:1, periplasm) | ATP [cytosol] + H2O [cytosol] + Phosphatidylethanolamine (dioctadec-11-enoyl, n-C18:1) [cytosol] → ADP [cytosol] + H+ [cytosol] + Phosphate [cytosol] + Phosphatidylethanolamine (dioctadec-11-enoyl, n-C18:1) [periplasm] | several | - | WP_087590934.1 or WP_087592201.1 or WP_087592419.1 | -
PG120abcpp: Phosphatidylglycerol transport via ABC system (n-C12:0, periplasm) | ATP [cytosol] + H2O [cytosol] + Phosphatidylglycerol (didodecanoyl, n-C12:0) [cytosol] → ADP [cytosol] + H+ [cytosol] + Phosphate [cytosol] + Phosphatidylglycerol (didodecanoyl, n-C12:0) [periplasm] | several | - | WP_087590934.1 or WP_087592201.1 or WP_087592419.1 | -
PG140abcpp: Phosphatidylglycerol transport via ABC system (n-C14:0, periplasm) | ATP [cytosol] + H2O [cytosol] + Phosphatidylglycerol (ditetradecanoyl, n-C14:0) [cytosol] → ADP [cytosol] + H+ [cytosol] + Phosphate [cytosol] + Phosphatidylglycerol (ditetradecanoyl, n-C14:0) [periplasm] | several | - | WP_087590934.1 or WP_087592201.1 or WP_087592419.1 | -
PG141abcpp: Phosphatidylglycerol transport via ABC system (n-C14:1, periplasm) | ATP [cytosol] + H2O [cytosol] + Phosphatidylglycerol (ditetradec-7-enoyl, n-C14:1) [cytosol] → ADP [cytosol] + H+ [cytosol] + Phosphate [cytosol] + Phosphatidylglycerol (ditetradec-7-enoyl, n-C14:1) [periplasm] | several | - | WP_087590934.1 or WP_087592201.1 or WP_087592419.1 | -
PG160abcpp: Phosphatidylglycerol transport via ABC system (n-C16:0, periplasm) | ATP [cytosol] + H2O [cytosol] + Phosphatidylglycerol (dihexadecanoyl, n-C16:0) [cytosol] → ADP [cytosol] + H+ [cytosol] + Phosphate [cytosol] + Phosphatidylglycerol (dihexadecanoyl, n-C16:0) [periplasm] | several | - | WP_087590934.1 or WP_087592201.1 or WP_087592419.1 | -
PG161abcpp: Phosphatidylglycerol transport via ABC system (n-C16:1, periplasm) | ATP [cytosol] + H2O [cytosol] + Phosphatidylglycerol (dihexadec-9-enoyl, n-C16:1) [cytosol] → ADP [cytosol] + H+ [cytosol] + Phosphate [cytosol] + Phosphatidylglycerol (dihexadec-9-enoyl, n-C16:1) [periplasm] | several | - | WP_087590934.1 or WP_087592201.1 or WP_087592419.1 | -
PG180abcpp: Phosphatidylglycerol transport via ABC system (n-C18:0, periplasm) | ATP [cytosol] + H2O [cytosol] + Phosphatidylglycerol (dioctadecanoyl, n-C18:0) [cytosol] → ADP [cytosol] + H+ [cytosol] + Phosphate [cytosol] + Phosphatidylglycerol (dioctadecanoyl, n-C18:0) [periplasm] | several | - | WP_087590934.1 or WP_087592201.1 or WP_087592419.1 | -
PG181abcpp: Phosphatidylglycerol transport via ABC system (n-C18:1, periplasm) | ATP [cytosol] + H2O [cytosol] + Phosphatidylglycerol (dioctadec-11-enoyl, n-C18:1) [cytosol] → ADP [cytosol] + H+ [cytosol] + Phosphate [cytosol] + Phosphatidylglycerol (dioctadec-11-enoyl, n-C18:1) [periplasm] | several | - | WP_087590934.1 or WP_087592201.1 or WP_087592419.1 | -
PGP160abcpp: Phosphatidylglycerophosphate transport via ABC system (n-C16:0, periplasm) | ATP [cytosol] + H2O [cytosol] + Phosphatidylglycerophosphate (dihexadecanoyl, n-C16:0) [cytosol] → ADP [cytosol] + H+ [cytosol] + Phosphate [cytosol] + Phosphatidylglycerophosphate (dihexadecanoyl, n-C16:0) [periplasm] | several | - | WP_087590934.1 or WP_087592201.1 or WP_087592419.1 | -
PGP161abcpp: Phosphatidylglycerophosphate transport via ABC system (n-C16:1, periplasm) | ATP [cytosol] + H2O [cytosol] + Phosphatidylglycerophosphate (dihexadec-9-enoyl, n-C16:1) [cytosol] → ADP [cytosol] + H+ [cytosol] + Phosphate [cytosol] + Phosphatidylglycerophosphate (dihexadec-9-enoyl, n-C16:1) [periplasm] | several | - | WP_087590934.1 or WP_087592201.1 or WP_087592419.1 | -
PGP180abcpp: Phosphatidylglycerophosphate transport via ABC system (n-C18:0, periplasm) | ATP [cytosol] + H2O [cytosol] + Phosphatidylglycerophosphate (dioctadecanoyl, n-C18:0) [cytosol] → ADP [cytosol] + H+ [cytosol] + Phosphate [cytosol] + Phosphatidylglycerophosphate (dioctadecanoyl, n-C18:0) [periplasm] | several | - | WP_087590934.1 or WP_087592201.1 or WP_087592419.1 | -
PGP181abcpp: Phosphatidylglycerophosphate transport via ABC system (n-C18:1, periplasm) | ATP [cytosol] + H2O [cytosol] + Phosphatidylglycerophosphate (dioctadec-11-enoyl, n-C18:1) [cytosol] → ADP [cytosol] + H+ [cytosol] + Phosphate [cytosol] + Phosphatidylglycerophosphate (dioctadec-11-enoyl, n-C18:1) [periplasm] | several | - | WP_087590934.1 or WP_087592201.1 or WP_087592419.1 | -
PROabcpp: L-proline transport via ABC system (periplasm) | ATP [cytosol] + H2O [cytosol] + L-Proline [periplasm] → ADP [cytosol] + H+ [cytosol] + Phosphate [cytosol] + L-Proline [cytosol] | several | - | (WP_087588894.1 and WP_087593429.1 and WP_087593430.1 and WP_087593656.1) or (WP_087589205.1 and WP_087590242.1 and WP_087591294.1 and WP_087591883.1 and WP_087593106.1) | -
PROt2rpp: L-proline reversible transport via proton symport (periplasm) | H+ [periplasm] + L-Proline [periplasm] ⇌ H+ [cytosol] + L-Proline [cytosol] | several | - | - | -
PROt4pp: Na+/Proline-L symporter (periplasm) | Sodium [periplasm] + L-Proline [periplasm] → Sodium [cytosol] + L-Proline [cytosol] | several | - | WP_087589991.1 or WP_087591381.1 | -
PYDAMtpp: Pyridoxamine import | Pyridoxamine [periplasm] → Pyridoxamine [cytosol] | several | - | - | -
SALCHS4abcpp: Salmochelin S4 transport via ABC system periplasm | ATP [cytosol] + H2O [cytosol] + Salmochelin-S4 [cytosol] → ADP [cytosol] + H+ [cytosol] + Phosphate [cytosol] + Salmochelin-S4 [periplasm] | several | - | WP_087592620.1 | -
TARTRDtpp: D Tartrate facilitated transport periplasm | D-tartrate [periplasm] ⇌ D-tartrate [cytosol] | several | - | - | -
VALabcpp: L-valine transport via ABC system (periplasm) | ATP [cytosol] + H2O [cytosol] + L-Valine [periplasm] → ADP [cytosol] + H+ [cytosol] + Phosphate [cytosol] + L-Valine [cytosol] | several | - | WP_087588894.1 and WP_087593429.1 and WP_087593430.1 and WP_087593656.1 | -
GTHRDabc2pp: Glutathione export via ABC system (cytoplasm to periplasm) | ATP [cytosol] + Reduced glutathione [cytosol] + H2O [cytosol] → ADP [cytosol] + H+ [cytosol] + Phosphate [cytosol] + Reduced glutathione [periplasm] | several | - | WP_087593492.1 | -
GTHRDabcpp: Reduced glutathione via ABC system (periplasm) | ATP [cytosol] + H2O [cytosol] + Reduced glutathione [periplasm] → ADP [cytosol] + Reduced glutathione [cytosol] + H+ [cytosol] + Phosphate [cytosol] | several | - | WP_087589348.1 and WP_087592148.1 and WP_087592488.1 and WP_087593634.1 | -
INDOLEt2pp: Indole transport via proton symport, irreversible (periplasm) | H+ [cytosol] + Indole [cytosol] → H+ [periplasm] + Indole [periplasm] | several | - | WP_087592036.1 or WP_087592969.1 or (WP_087590956.1 and WP_087590957.1) or (WP_087590957.1 and WP_087592036.1) | -
INDOLEt2rpp: Indole transport via proton symport, reversible (periplasm) | H+ [periplasm] + Indole [periplasm] ⇌ H+ [cytosol] + Indole [cytosol] | several | - | - | -
MELIBt2pp: Melibiose transport in via symport (periplasm) | H+ [periplasm] + Melibiose [periplasm] → H+ [cytosol] + Melibiose [cytosol] | several | - | WP_087593025.1 | -
MELIBt3ipp: Melibiose transport in via antiport (periplasm) | Melibiose [cytosol] + H+ [periplasm] → H+ [cytosol] + Melibiose [periplasm] | several | - | - | -